One subsystem of SRR9274730.asm1 (Gibbons-Lab/2021_microbiome_course_data), a genome-scale metabolic model of an organism or community that the file does not name: 29 reactions and 44 genes.
The model file names no subsystems; reactions are grouped by the subsystem or pathway that their identifiers have in BiGG, VMH, KEGG or MetaCyc, so a group may be only a fragment of its pathway.

reaction | equation | compartment | EC | gene rule | PMID
Alcohol dehydrogenase (ethanol, NADP) | Ethanol + Nicotinamide adenine dinucleotide phosphate <-> Acetaldehyde + H+ + Nicotinamide adenine dinucleotide phosphate - reduced | cytosol | 1.1.1.1, 1.1.1.184, 1.1.1.2, 1.1.1.21, 1.1.1.71 | k141_138_9 or k141_75_4 | -
Enolase | D-Glycerate 2-phosphate <-> H2O + Phosphoenolpyruvate | cytosol | 4.2.1.11 | k141_70_65 | -
Pyruvate kinase | ADP + H+ + Phosphoenolpyruvate -> ATP + Pyruvate | cytosol | 2.7.1.40 | k141_133_23 or k141_15_70 | -
L-lactate dehydrogenase | L-Lactate + Nicotinamide adenine dinucleotide <-> H+ + Nicotinamide adenine dinucleotide - reduced + Pyruvate | cytosol | 1.1.1.27 | k141_130_36 | -
Pyruvate dehydrogenase | Coenzyme A + Nicotinamide adenine dinucleotide + Pyruvate -> Acetyl-CoA + CO2 + Nicotinamide adenine dinucleotide - reduced | cytosol | 1.2.1.51, 1.2.4.1, 1.8.1.4, 2.3.1.12 | k141_151_12 | -
Pyruvate-ferredoxin oxidoreductase | Coenzyme A + 2 Oxidized ferredoxin + Pyruvate -> Acetyl-CoA + CO2 + 2 Reduced ferredoxin + H+ | cytosol | 1.2.7.1, 1.2.7.11 | k141_138_27 or (k141_105_116 and k141_105_117 and k141_105_119 and k141_138_27) | -
Glucose-1-phosphatase | D-Glucose 1-phosphate + H2O -> D-Glucose + Phosphate | cytosol | 3.1.3.10 | k141_42_5 | -
Aldose 1-epimerase (glucose) | D-Glucose (glc__bD_c) <-> D-Glucose (glc__D_c) | cytosol | - | k141_105_134 | -
GalMr_2 | Alpha D-glucose <-> D-Glucose | cytosol | - | k141_142_26 | -
Hexokinase (D-glucose:ATP) | ATP + D-Glucose -> ADP + D-Glucose 6-phosphate + H+ | cytosol | 2.7.1.1, 2.7.1.2 | k141_117_22 or k141_72_6 | -
Glucose-6-phosphate isomerase | D-Glucose 6-phosphate <-> D-Fructose 6-phosphate | cytosol | 5.3.1.9 | k141_43_25 | -
Fructose 6-phosphate aldolase | D-Fructose 6-phosphate <-> Dihydroxyacetone + Glyceraldehyde 3-phosphate | cytosol | 4.1.2 | k141_61_28 | -
Fructose-bisphosphate aldolase | D-Fructose 1,6-bisphosphate <-> Dihydroxyacetone phosphate + Glyceraldehyde 3-phosphate | cytosol | 4.1.2.13 | k141_109_21 or k141_10_9 | -
Triose-phosphate isomerase | Dihydroxyacetone phosphate <-> Glyceraldehyde 3-phosphate | cytosol | 5.3.1.1 | k141_105_22 or k141_17_9 | -
Glyceraldehyde-3-phosphate dehydrogenase | Glyceraldehyde 3-phosphate + Nicotinamide adenine dinucleotide + Phosphate <-> 3-Phospho-D-glyceroyl phosphate + H+ + Nicotinamide adenine dinucleotide - reduced | cytosol | 1.2.1.12, 1.2.1.59 | k141_4_48 | -
Phosphoglycerate kinase | 3-Phospho-D-glycerate + ATP <-> 3-Phospho-D-glyceroyl phosphate + ADP | cytosol | 2.7.2.3 | k141_105_22 | -
GD3P2 | Glyceraldehyde 3-phosphate + H2O + Nicotinamide adenine dinucleotide phosphate -> 3-Phospho-D-glycerate + 2 H+ + Nicotinamide adenine dinucleotide phosphate - reduced | cytosol | - | k141_4_30 | -
Phosphoglycerate mutase | D-Glycerate 2-phosphate <-> 3-Phospho-D-glycerate | cytosol | 5.4.2.1, 5.4.2.11, 5.4.2.12 | k141_10_8 or k141_3_31 or k141_73_4 or k141_74_32 or k141_74_57 | -
Glucose 6 phosphate isomerase | Beta D glucose 6 phosphate <-> D-Fructose 6-phosphate | cytosol | 5.3.1.9 | k141_43_25 | -
Phosphofructokinase | ATP + D-Fructose 6-phosphate -> ADP + D-Fructose 1,6-bisphosphate + H+ | cytosol | 2.7.1.11 | k141_105_103 or k141_10_5 or k141_133_14 or k141_84_71 or (k141_10_5 and k141_84_71) | -
Fructose-bisphosphatase | D-Fructose 1,6-bisphosphate + H2O -> D-Fructose 6-phosphate + Phosphate | cytosol | 3.1.3.11 | k141_19_18 or k141_38_40 or k141_42_5 or k141_61_21 | -
Glucose-6-phosphateisomerase,glycosome | Alpha-D-glucose 6 phosphate <-> D-Fructose 6-phosphate | cytosol | - | k141_43_25 | -
Glycine-cleavage complex | Dihydrolipolprotein H2S2X + Nicotinamide adenine dinucleotide -> H+ + Lipoylprotein S2X + Nicotinamide adenine dinucleotide - reduced | cytosol | 1.8.1.4 | k141_151_12 or (k141_122_10 and k141_151_12 and k141_54_29) | -
Glucose-1-phosphate adenylyltransferase | ATP + D-Glucose 1-phosphate + H+ -> ADPglucose + Diphosphate | cytosol | 2.7.7.27 | k141_123_81 or k141_56_87 | -
Glucokinase/hexokinase (glc-A) | ATP + Alpha D-glucose -> ADP + Alpha-D-glucose 6 phosphate + H+ | cytosol | - | k141_72_6 | -
Phosphoglucomutase | D-Glucose 1-phosphate <-> Alpha-D-glucose 6 phosphate | cytosol | 5.4.2.2, 5.4.2.5 | k141_142_28 | -
Phosphoenolpyruvate carboxykinase (GTP) | GTP + Oxaloacetate -> CO2 + GDP + Phosphoenolpyruvate | cytosol | 4.1.1.32 | k141_15_36 | -
1,4-alpha-glucan branching enzyme (glycogen -> bglycogen) | Glycogen C6H10O5 -> Branching glycogen | cytosol | 2.4.1.18 | k141_61_18 | -
Glycogen debranching enzyme (bglycogen -> glycogen) | Branching glycogen -> Glycogen C6H10O5 | cytosol | 2.4.1.18 | k141_124_59 | -

Genes: k141_138_9, k141_75_4, k141_70_65, k141_61_28, k141_109_21, k141_10_9, k141_19_18, k141_38_40, k141_42_5, k141_61_21, k141_43_25, k141_105_134, k141_4_48, k141_151_12, k141_122_10, k141_54_29, k141_4_30, k141_61_18, k141_124_59, k141_123_81, k141_56_87, k141_72_6, k141_142_26, k141_117_22, k141_130_36, k141_15_36, k141_105_103, k141_10_5, k141_133_14, k141_84_71, k141_142_28, k141_105_22, k141_10_8, k141_3_31, k141_73_4, k141_74_32, k141_74_57, k141_138_27, k141_105_116, k141_105_117, k141_105_119, k141_133_23, k141_15_70, k141_17_9

Subsystem: Glycolysis / Gluconeogenesis